2702.148 (emmamglass/Gardnerella_Pangenome): Valine, leucine and isoleucine biosynthesis
Organism: Gardnerella vaginalis
3 reactions and 3 genes.
The model file names no subsystems; reactions are grouped by the subsystem or pathway that their identifiers have in BiGG, VMH, KEGG or MetaCyc, so a group may be only a fragment of its pathway.
The model names genes by KEGG entries, such as gva:HMPREF0424_0819. These are probably homologs, not this organism's own genes.

1. Valine--Pyruvate Aminotransferase (rxn29946_c), EC 2.6.1.66
   L-Valine + Pyruvate <-> 3-Methyl-2-oxobutanoate + L-Alanine  (cytosol)
   Genes: gva:HMPREF0424_0819 or gva:HMPREF0424_1311

2. Acetolactate Synthase (rxn27667_c), EC 2.2.1.6
   Pyruvate + H+ + 2-Oxobutyrate <-> CO2 + 2-Aceto-2-hydroxybutanoate  (cytosol)
   Genes: gva:HMPREF0424_1043

3. (S)-2-acetolactate pyruvate-lyase (carboxylating) (rxn30334_c), EC 2.2.1.6, 4.1.3.18
   2 Pyruvate + H+ -> CO2 + (2S)-2-hydroxy-2-methyl-3-oxobutanoate  (cytosol)
   Genes: gva:HMPREF0424_1043

Genes: gva:HMPREF0424_0819, gva:HMPREF0424_1311, gva:HMPREF0424_1043